One subsystem of Gilliamella_apicola_wkB1GF (mSoraya/microbial_interactions), a genome-scale metabolic model of Gilliamella apicola: 3 reactions and 3 genes.
The model file names no subsystems; reactions are grouped by the subsystem or pathway that their identifiers have in BiGG, VMH, KEGG or MetaCyc, so a group may be only a fragment of its pathway.

1. D Fructose 1 phosphate D glyceraldehyde 3 phosphate lyase, EC 4.1.2.13
   D-Fructose 1-phosphate ⇌ Dihydroxyacetone phosphate + D-Glyceraldehyde  (cytosol)
   Genes: GAPWK_RS09950 [WP_038517453_1]

2. L-rhamnose transport via proton symport
   H+ [extracellular space] + L-Rhamnose [extracellular space] → H+ [cytosol] + L-Rhamnose [cytosol]
   Genes: rhaT [WP_025315018_1]

3. D sorbitol dehydrogenase  D fructose producing, EC 1.1.1.15
   NAD+ + D-Sorbitol → D-Fructose + H+ + NADH  (cytosol)
   Genes: GAPWK_RS02630 [WP_025314745_1]

Genes: GAPWK_RS09950, rhaT, GAPWK_RS02630

Subsystem: Fructose and mannose metabolism